Organism: Homo sapiens
Category: Metabolic

## Summary
A triglyceride (TG, triacylglycerol, TAG, or triacylglyceride) is an ester derived from glycerol and three fatty acids. Triglycerides are the main constituents of body fat in humans and other animals, as well as vegetable fat. They are also present in the blood to enable the bidirectional transference of adipose fat and blood glucose from the liver, and are a major component of human skin oils. (Wikipedia) De novo biosynthesis of triglycerides is also known as the phosphatidic acid pathway, and it is mainly associated with the liver and adipose tissue. All membrane-localized enzymes are coloured dark green in the image. First, dihydroxyacetone phosphate (or glycerone phosphate) from glycolysis is used by the cytosolic enzyme glycerol-3-phosphate dehydrogenase [NAD(+)] to synthesize sn-glycerol 3-phosphate. Second, the mitochondrial outer membrane enzyme glycerol-3-phosphate acyltransferase esterifies an acyl-group to the sn-1 position of sn-glycerol 3-phosphate to form 1-acyl-sn-glycerol 3-phosphate (lysophosphatidic acid or LPA). The next three steps are localized to the endoplasmic reticulum membrane. The enzyme 1-acyl-sn-glycerol-3-phosphate acyltransferase converts LPA into phosphatidic acid (1,2-diacyl-sn-glycerol 3-phosphate) by esterifying an acyl-group to the sn-2 position of the glycerol backbone. Next, magnesium-dependent phosphatidate phosphatase catalyzes the conversion of phosphatidic acid into diacylglycerol. Last, the enzyme diacylglycerol O-acyltransferase synthesizes triacylglycerol from diacylglycerol and a fatty acyl-CoA.

## Proteins
Glycerol-3-phosphate acyltransferase 1, mitochondrial (GPAM, Q9HCL2); Glycerol-3-phosphate dehydrogenase [NAD(+)], cytoplasmic (GPD1, P21695); 1-acyl-sn-glycerol-3-phosphate acyltransferase alpha (AGPAT1, Q99943); Diacylglycerol O-acyltransferase 1 (DGAT1, O75907); Phosphatidate phosphatase LPIN1 (LPIN1, Q14693)

## Metabolites
Anteisopentacosanoyl-CoA; Coenzyme A; DG(i-24:0/18:0/0:0); Dihydroxyacetone phosphate; Glycerol 3-phosphate; Hydrogen Ion; Isotetracosanoyl-CoA; LPA(i-24:0/0:0); NAD; NADH; PA(i-24:0/18:0); Phosphate; Stearoyl-CoA; TG(i-24:0/18:0/a-25:0); Water

## Reactions
1. NADH + Dihydroxyacetone phosphate + Hydrogen Ion => NAD + Glycerol 3-phosphate; catalyst: Glycerol-3-phosphate dehydrogenase [NAD(+)], cytoplasmic (GPD1)
2. Isotetracosanoyl-CoA + Glycerol 3-phosphate => Coenzyme A + LPA(i-24:0/0:0); catalyst: Glycerol-3-phosphate acyltransferase 1, mitochondrial (GPAM)
3. Stearoyl-CoA + LPA(i-24:0/0:0) => Coenzyme A + PA(i-24:0/18:0); catalyst: 1-acyl-sn-glycerol-3-phosphate acyltransferase alpha (AGPAT1)
4. Water + PA(i-24:0/18:0) => DG(i-24:0/18:0/0:0) + Phosphate; catalyst: Phosphatidate phosphatase LPIN1 (LPIN1)
5. DG(i-24:0/18:0/0:0) + Anteisopentacosanoyl-CoA => Coenzyme A + TG(i-24:0/18:0/a-25:0); catalyst: Diacylglycerol O-acyltransferase 1 (DGAT1)

## Linked pathways
Glycolysis via Dihydroxyacetone phosphate

## References
PMID 18238778, PMID 21873652, PMID 16214399, PMID 8944226, PMID 24549054, PMID 7772607, PMID 14702039, PMID 17974005

Pathway: De Novo Triacylglycerol Biosynthesis TG(i-24:0/18:0/a-25:0) (SMP0042670, PW043574)